One carbon pool by folate - Candidatus Portiera aleyrodidarum TV
KEGG pathway pld00670
Organism: Candidatus Portiera aleyrodidarum TV (Prokaryotes > Bacteria > other Gammaproteobacteria > Portiera)
Derived from the reference map by orthology, which does not show that the pathway is active here.
Class: Metabolism > Metabolism of cofactors and vitamins

[Reactions]
* 5,10-Methylenetetrahydrofolate => 5-Methyltetrahydrofolate. 5-Methyltetrahydrofolate + NAD+ <=> 5,10-Methylenetetrahydrofolate + NADH + H+ (R07168, EC 1.5.1.54). Catalysed by methylenetetrahydrofolate reductase (NADH): metF (PalTV_218).

[Other genes on the map]
* lpd (PalTV_075): dihydrolipoamide dehydrogenase [K00382; EC 1.8.1.4]
